MetaCyc:L-phenylalanine biosynthesis III (cytosolic, plants) in an organism or community that the file does not name
Subsystem of Model Exported from COBRA Toolbox (emilpaulitz/PCM), a genome-scale metabolic model of an organism or community that the file does not name. It holds 8 reactions and 4 genes.

1. prephenate hydro-lyase (decarboxylating; phenylpyruvate-forming), EC 4.2.1.91, 4.2.1.51
   H+, proton + Prephenate + 64.8142 prot_G00292 → H2O, water + Phenylpyruvate + CO2, carbon dioxide  (chloroplast)
   Genes: ATAre_6_1G17040
   Rhea 21648, 21649; KEGG R01373; MetaNetX MNXR151441

2. prephenate hydro-lyase (decarboxylating; phenylpyruvate-forming) (reversible), EC 4.2.1.91, 4.2.1.51
   H2O, water + Phenylpyruvate + CO2, carbon dioxide + 1.70005 prot_G00292 → H+, proton + Prephenate  (chloroplast)
   Genes: ATAre_6_1G17040
   Rhea 21648, 21649; KEGG R01373; MetaNetX MNXR151441

3. prephenate hydro-lyase (decarboxylating; phenylpyruvate-forming), EC 4.2.1.91, 4.2.1.51
   H+, proton + Prephenate + 66.7292 prot_G00420 → H2O, water + Phenylpyruvate + CO2, carbon dioxide  (chloroplast)
   Genes: ATAre_6_2G26930
   Rhea 21648, 21649; KEGG R01373; MetaNetX MNXR151441

4. prephenate hydro-lyase (decarboxylating; phenylpyruvate-forming) (reversible), EC 4.2.1.91, 4.2.1.51
   H2O, water + Phenylpyruvate + CO2, carbon dioxide + 1.75027 prot_G00420 → H+, proton + Prephenate  (chloroplast)
   Genes: ATAre_6_2G26930
   Rhea 21648, 21649; KEGG R01373; MetaNetX MNXR151441

5. prephenate hydro-lyase (decarboxylating; phenylpyruvate-forming), EC 4.2.1.91, 4.2.1.51
   H+, proton + Prephenate + 61.1146 prot_G00736 → H2O, water + Phenylpyruvate + CO2, carbon dioxide  (chloroplast)
   Genes: ATAre_6_3G16850
   Rhea 21648, 21649; KEGG R01373; MetaNetX MNXR151441

6. prephenate hydro-lyase (decarboxylating; phenylpyruvate-forming) (reversible), EC 4.2.1.91, 4.2.1.51
   H2O, water + Phenylpyruvate + CO2, carbon dioxide + 1.60301 prot_G00736 → H+, proton + Prephenate  (chloroplast)
   Genes: ATAre_6_3G16850
   Rhea 21648, 21649; KEGG R01373; MetaNetX MNXR151441

7. prephenate hydro-lyase (decarboxylating; phenylpyruvate-forming), EC 4.2.1.91, 4.2.1.51
   H+, proton + Prephenate + 66.4184 prot_G01329 → H2O, water + Phenylpyruvate + CO2, carbon dioxide  (chloroplast)
   Genes: ATAre_6_5G29350
   Rhea 21648, 21649; KEGG R01373; MetaNetX MNXR151441

8. prephenate hydro-lyase (decarboxylating; phenylpyruvate-forming) (reversible), EC 4.2.1.91, 4.2.1.51
   H2O, water + Phenylpyruvate + CO2, carbon dioxide + 1.74212 prot_G01329 → H+, proton + Prephenate  (chloroplast)
   Genes: ATAre_6_5G29350
   Rhea 21648, 21649; KEGG R01373; MetaNetX MNXR151441